One subsystem of AA1 (Toepfer-Lab/C7-maize-syncom), a genome-scale metabolic model of an organism or community that the file does not name: 3 reactions and 4 genes.
The model file names no subsystems; reactions are grouped by the subsystem or pathway that their identifiers have in BiGG, VMH, KEGG or MetaCyc, so a group may be only a fragment of its pathway.

reaction | equation | compartment | EC | gene rule | PMID
Aldehyde dehydrogenase (indole-3-acetaldehyde, NAD) | H2O + Indole 3 acetaldehyde + NAD+ -> 2 H+ + Indole 3 acetate + NADH | cytosol | 1.2.1.3 | WP_079221672.1 or WP_079222106.1 | -
ODH2E | 2 Oxoadipate + CoA + NAD+ -> CO2 + Glutaryl-CoA mitochondria + NADH | cytosol | - | WP_079222426.1 | -
Tryptophan transaminase | 2-Oxoglutarate + L-Tryptophan <-> L-Glutamate + Indolepyruvate | cytosol | 2.6.1.27 | WP_079220863.1 | -

Genes: WP_079221672.1, WP_079222106.1, WP_079222426.1, WP_079220863.1

Subsystem: Tryptophan metabolism